Pathway: Phenylalanine metabolism - Saccharolobus solfataricus SARC-C
KEGG pathway ssof00360
Organism: Saccharolobus solfataricus SARC-C (Prokaryotes > Archaea > Thermoproteota > Saccharolobus)
Genes are placed on KEGG's reference pathway by orthology. The organism may not use every step.
Class: Metabolism > Amino acid metabolism

[Reactions]
trans-Cinnamate => cis-3-(3-Carboxyethenyl)-3,5-cyclohexadiene-1,2-diol. trans-Cinnamate + Oxygen + NADH + H+ <=> cis-3-(3-Carboxyethenyl)-3,5-cyclohexadiene-1,2-diol + NAD+ (R06783, EC 1.14.12.19). Catalysed by 3-phenylpropionate/trans-cinnamate dioxygenase ferredoxin reductase component: SULC_2221.
5-Carboxy-2-pentenoyl-CoA => (3S)-3-Hydroxyadipyl-CoA. 5-Carboxy-2-pentenoyl-CoA + H2O <=> (3S)-3-Hydroxyadipyl-CoA (R06942, EC 4.2.1.17). Catalysed by enoyl-CoA hydratase: SULC_0428.
(3S)-3-Hydroxyadipyl-CoA => 3-Oxoadipyl-CoA. (3S)-3-Hydroxyadipyl-CoA + NAD+ <=> 3-Oxoadipyl-CoA + NADH + H+ (R06941, EC 1.1.1.157). Catalysed by 3-hydroxybutyryl-CoA dehydrogenase: SULC_0779.
Phenylpropanoate => cis-3-(Carboxy-ethyl)-3,5-cyclo-hexadiene-1,2-diol. Phenylpropanoate + Oxygen + NADH + H+ <=> cis-3-(Carboxy-ethyl)-3,5-cyclo-hexadiene-1,2-diol + NAD+ (R06782, EC 1.14.12.19). Catalysed by 3-phenylpropionate/trans-cinnamate dioxygenase ferredoxin reductase component: SULC_2221.
Phenylacetyl-CoA => Phenylacetic acid. Phenylacetyl-CoA + H2O <=> Phenylacetic acid + CoA (R09840, EC 3.1.2.-). Catalysed by acyl-CoA thioesterase: SULC_0426.
Phenylpyruvate <=> L-Phenylalanine. L-Phenylalanine + 2-Oxoglutarate <=> Phenylpyruvate + L-Glutamate (R00694, EC 2.6.1.1, 2.6.1.9). Catalysed by aspartate aminotransferase: SULC_1907; histidinol-phosphate aminotransferase: SULC_1470, hisC (SULC_1683).
2-Phenylacetamide => Phenylacetic acid. 2-Phenylacetamide + H2O <=> Phenylacetic acid + Ammonia (R02540, EC 3.5.1.4). Catalysed by amidase: SULC_2857.
Phenethylamine <=> Phenylacetaldehyde. Phenethylamine + Oxygen + H2O <=> Phenylacetaldehyde + Ammonia + Hydrogen peroxide (R02613, EC 1.4.3.21). Catalysed by primary-amine oxidase: SULC_2498.
